One subsystem of Path2Models BMID000000141164, a genome-scale metabolic model of Francisella tularensis subsp. tularensis (strain FSC 198): 16 reactions and 10 genes.
The model assigns no subsystems; reactions are grouped by the KEGG pathway of their KEGG reaction, so a group may be only a fragment of its pathway. Arrows are two-way because the pipeline did not curate directions.

reaction | equation | compartment | EC | gene rule | PMID
acetyl-CoA:propanoyl-CoA 2-C-acetyltransferase | CoA + 2-methylacetoacetyl-CoA(4-) ⇌ acetyl-CoA(4-) + propionyl-CoA(4-) | intracellular | 2.3.1.16, 2.3.1.9 | FTF1531 | -
2-methylpropanoyl-CoA:(acceptor) 2,3-oxidoreductase | AH2 + methacrylyl-CoA ⇌ isobutyryl-CoA + an oxidized electron acceptor | intracellular | 1.3.8.1, 1.3.8.7, 1.3.99.-, 1.3.99.12 | FTF1529 | -
(S)-2-methylbutanoyl-CoA:acceptor 2,3-oxidoreductase | AH2 + 2-methylbut-2-enoyl-CoA ⇌ 2-methylbutanoyl-CoA + an oxidized electron acceptor | intracellular | 1.3.8.1, 1.3.8.7, 1.3.99.12, 1.3.99.2, 1.3.99.3 | FTF1529 | -
(S)-2-methylbutanoyl-CoA:enzyme N6-(dihydrolipoyl)lysine S-(2-methylbutanoyl)transferase | dihydrolipoylprotein + 2-methylbutanoyl-CoA ⇌ CoA + [Dihydrolipoyllysine-residue (2-methylpropanoyl)transferase] S-(2-methylbutanoyl)dihydrolipoyllysine | intracellular | 2.3.1.168 | FTF1483c | -
R07604 | H(+) + [Dihydrolipoyllysine-residue (2-methylpropanoyl)transferase] S-(2-methylbutanoyl)dihydrolipoyllysine + Thiamine diphosphate ⇌ 2-Methyl-1-hydroxybutyl-TPP + Enzyme N6-(lipoyl)lysine | intracellular | 1.2.4.4 | FTF1483c | -
R07603 | 2 H(+) + (S)-3-methyl-2-oxovalerate + Thiamine diphosphate ⇌ CO(2) + 2-Methyl-1-hydroxybutyl-TPP | intracellular | 1.2.4.4 | FTF1483c | -
enzyme N6-(dihydrolipoyl)lysine:NAD+ oxidoreductase | H(+) + NADH(2-) + Enzyme N6-(lipoyl)lysine ⇌ dihydrolipoylprotein + NAD(+) | intracellular | 1.8.1.4 | FTF1483c or FTF0076 or FTF0077 or FTF1484c or FTF1485c | -
(S)-Methylmalonate semialdehyde:NAD+ oxidoreductase | H2O + NAD(+) + (S)-methylmalonate semialdehyde ⇌ 2 H(+) + NADH(2-) + methylmalonate(2-) | intracellular | 1.2.1.3 | FTF0552 | -
3-Hydroxy-2-methylpropanoate:NAD+ oxidoreductase | 3-hydroxy-2-isobutyrate + NAD(+) ⇌ H(+) + NADH(2-) + (S)-methylmalonate semialdehyde | intracellular | 1.1.1.31, 1.1.1.35 | FTF1666c | -
L-leucine:NAD+ oxidoreductase (deaminating) | H(+) + NADH(2-) + NH4(+) + 4-methyl-2-oxopentanoate ⇌ L-leucine zwitterion + H2O + NAD(+) | intracellular | 1.4.1.9 | FTF0251 | -
L-Leucine:2-oxoglutarate aminotransferase | 4-methyl-2-oxopentanoate + L-glutamate ⇌ L-leucine zwitterion + 2-oxoglutarate | intracellular | 2.6.1.42, 2.6.1.6, 2.6.1.67 | FTF0251 | -
L-Valine:2-oxoglutarate aminotransferase | 3-methyl-2-oxobutanoate + L-glutamate ⇌ L-valine zwitterion + 2-oxoglutarate | intracellular | 2.6.1.42, 2.6.1.6 | FTF0251 | -
L-Isoleucine:2-oxoglutarate aminotransferase | 2-oxoglutarate + L-isoleucine zwitterion ⇌ (S)-3-methyl-2-oxovalerate + L-glutamate | intracellular | 2.6.1.42, 2.6.1.67 | FTF0251 | -
L-Isoleucine:oxygen oxidoreductase (deaminating) | H2O + L-isoleucine zwitterion + dioxygen ⇌ NH4(+) + hydrogen peroxide + (S)-3-methyl-2-oxovalerate | intracellular | 1.4.3.2 | FTF0251 | -
L-Valine:NAD+ oxidoreductase(deaminating) | H(+) + NADH(2-) + NH4(+) + 3-methyl-2-oxobutanoate ⇌ L-valine zwitterion + H2O + NAD(+) | intracellular | 1.4.1.23, 1.4.1.9 | FTF0251 | -
3-methylbutanoyl-CoA:(acceptor) 2,3-oxidoreductase | H(+) + isovaleryl-CoA + FAD ⇌ H(+) + FADH2 + 3-methylbut-2-enoyl-CoA | intracellular | 1.3.8.4, 1.3.8.7, 1.3.99.10, 1.3.99.3 | FTF1529 | -

Genes: FTF1483c, FTF0076, FTF0077, FTF1484c, FTF1485c, FTF0251, FTF1531, FTF0552, FTF1666c, FTF1529

Subsystem: Valine, leucine and isoleucine degradation